Organism: Mus musculus
Category: Metabolic

Description:
A triglyceride (TG, triacylglycerol, TAG, or triacylglyceride) is an ester derived from glycerol and three fatty acids. Triglycerides are the main constituents of body fat in humans and other animals, as well as vegetable fat. They are also present in the blood to enable the bidirectional transference of adipose fat and blood glucose from the liver, and are a major component of human skin oils (Wikipedia). De novo biosynthesis of triglycerides is also known as the phosphatidic acid pathway, and it is mainly associated with the liver and adipose tissue. All membrane-localized enzymes are coloured dark green in the image. First, dihydroxyacetone phosphate (or glycerone phosphate) from glycolysis is used by the cytosolic enzyme glycerol-3-phosphate dehydrogenase [NAD(+)] to synthesize sn-glycerol 3-phosphate. Second, the mitochondrial outer membrane enzyme glycerol-3-phosphate acyltransferase esterifies an acyl-group to the sn-1 position of sn-glycerol 3-phosphate to form 1-acyl-sn-glycerol 3-phosphate (lysophosphatidic acid or LPA). The next three steps are localized to the endoplasmic reticulum membrane. The enzyme 1-acyl-sn-glycerol-3-phosphate acyltransferase converts LPA into phosphatidic acid (1,2-diacyl-sn-glycerol 3-phosphate) by esterifying an acyl-group to the sn-2 position of the glycerol backbone. Next, magnesium-dependent phosphatidate phosphatase catalyzes the conversion of phosphatidic acid into diacylglycerol. Last, the enzyme diacylglycerol O-acyltransferase synthesizes triacylglycerol from diacylglycerol and a fatty acyl-CoA.

Reactions and transport:
1. NADH + Dihydroxyacetone phosphate + Hydrogen Ion => NAD + Glycerol 3-phosphate; catalysed by Glycerol-3-phosphate dehydrogenase [NAD(+)], cytoplasmic (Gpd1)
2. Oleoyl-CoA + Glycerol 3-phosphate => Coenzyme A + LPA(18:1(9Z)/0:0); catalysed by Glycerol-3-phosphate acyltransferase 1, mitochondrial (Gpam)
3. Transport: LPA(18:1(9Z)/0:0) [Mitochondrial Outer Membrane] => LPA(18:1(9Z)/0:0) [Endoplasmic Reticulum Membrane]
4. LPA(18:1(9Z)/0:0) + alpha-Linolenoyl-CoA => Coenzyme A + PA(18:1(9Z)/18:3(9Z,12Z,15Z)); catalysed by 1-acyl-sn-glycerol-3-phosphate acyltransferase beta (Agpat2)
5. Water + PA(18:1(9Z)/18:3(9Z,12Z,15Z)) => DG(18:1(9Z)/18:3(9Z,12Z,15Z)/0:0) + Phosphate; catalysed by Phosphatidate phosphatase LPIN1 (Lpin1)
6. Dihomo-gamma-Linolenoyl-CoA + DG(18:1(9Z)/18:3(9Z,12Z,15Z)/0:0) => Coenzyme A + TG(18:1(9Z)/18:3(9Z,12Z,15Z)/20:3(8Z,11Z,14Z)); catalysed by Diacylglycerol O-acyltransferase 1 (Dgat1)

Linked pathways:
Glycolysis via Dihydroxyacetone phosphate

Proteins:
Diacylglycerol O-acyltransferase 1 (Dgat1, Q9Z2A7); Glycerol-3-phosphate acyltransferase 1, mitochondrial (Gpam, Q61586); Phosphatidate phosphatase LPIN1 (Lpin1, Q91ZP3); 1-acyl-sn-glycerol-3-phosphate acyltransferase beta (Agpat2, Q8K3K7); Glycerol-3-phosphate dehydrogenase [NAD(+)], cytoplasmic (Gpd1, P13707)

Metabolites:
Coenzyme A; DG(18:1(9Z)/18:3(9Z,12Z,15Z)/0:0); Dihomo-gamma-Linolenoyl-CoA; Dihydroxyacetone phosphate; Glycerol 3-phosphate; Hydrogen Ion; LPA(18:1(9Z)/0:0); NAD; NADH; Oleoyl-CoA; PA(18:1(9Z)/18:3(9Z,12Z,15Z)); Phosphate; TG(18:1(9Z)/18:3(9Z,12Z,15Z)/20:3(8Z,11Z,14Z)); Water; alpha-Linolenoyl-CoA

Pathway: De Novo Triacylglycerol Biosynthesis TG(18:1(9Z)/18:3(9Z,12Z,15Z)/20:3(8Z,11Z,14Z)) (SMP0066442, PW067452)